A KEGG organism pathway
Organism: Brachybacterium huguangmaarense (Prokaryotes > Bacteria > Actinomycetota > Brachybacterium)
Projected from a reference pathway through KEGG orthologs, so not all of it need apply to this organism.

## Reaction sequence 1
(1) D-Fructose 6-phosphate => D-Glucosamine 6-phosphate. L-Glutamine + D-Fructose 6-phosphate <=> L-Glutamate + D-Glucosamine 6-phosphate (R00768, EC 2.6.1.16). Catalysed by glutamine---fructose-6-phosphate transaminase (isomerizing): glmS (BRM3_00430).
(2) D-Glucosamine 6-phosphate => alpha-D-Glucosamine 1-phosphate. alpha-D-Glucosamine 1-phosphate <=> D-Glucosamine 6-phosphate (R02060, EC 5.4.2.10). Catalysed by phosphoglucosamine mutase: glmM (BRM3_00440).
(3) alpha-D-Glucosamine 1-phosphate => N-Acetyl-alpha-D-glucosamine 1-phosphate. Acetyl-CoA + alpha-D-Glucosamine 1-phosphate <=> CoA + N-Acetyl-alpha-D-glucosamine 1-phosphate (R05332, EC 2.3.1.157). Catalysed by bifunctional UDP-N-acetylglucosamine pyrophosphorylase / glucosamine-1-phosphate N-acetyltransferase: glmU (BRM3_13405).
(4) N-Acetyl-alpha-D-glucosamine 1-phosphate => UDP-N-acetyl-alpha-D-glucosamine. UTP + N-Acetyl-alpha-D-glucosamine 1-phosphate <=> Diphosphate + UDP-N-acetyl-alpha-D-glucosamine (R00416, EC 2.7.7.23). Catalysed by bifunctional UDP-N-acetylglucosamine pyrophosphorylase / glucosamine-1-phosphate N-acetyltransferase: glmU.
(5) UDP-N-acetyl-alpha-D-glucosamine => UDP-N-acetyl-3-(1-carboxyvinyl)-D-glucosamine. Phosphoenolpyruvate + UDP-N-acetyl-alpha-D-glucosamine <=> UDP-N-acetyl-3-(1-carboxyvinyl)-D-glucosamine + Orthophosphate (R00660, EC 2.5.1.7). Catalysed by UDP-N-acetylglucosamine 1-carboxyvinyltransferase: murA (BRM3_10570).
(6) UDP-N-acetyl-3-(1-carboxyvinyl)-D-glucosamine => UDP-N-acetylmuramate. UDP-N-acetylmuramate + NAD+ <=> UDP-N-acetyl-3-(1-carboxyvinyl)-D-glucosamine + NADH + H+ (R03191, EC 1.3.1.98). Catalysed by UDP-N-acetylmuramate dehydrogenase: BRM3_08295. Alternatively: UDP-N-acetylmuramate + NADP+ <=> UDP-N-acetyl-3-(1-carboxyvinyl)-D-glucosamine + NADPH + H+ (R03192, EC 1.3.1.98). Catalysed by UDP-N-acetylmuramate dehydrogenase: BRM3_08295.

## Reaction sequence 2
(1) alpha-D-Glucose => alpha-D-Glucose 6-phosphate. ATP + alpha-D-Glucose <=> ADP + alpha-D-Glucose 6-phosphate (R01786, EC 2.7.1.2). Catalysed by glucokinase: BRM3_06600, BRM3_12950. Alternatively: Polyphosphate + alpha-D-Glucose <=> Polyphosphate + alpha-D-Glucose 6-phosphate (R02189, EC 2.7.1.63). Catalysed by polyphosphate glucokinase: BRM3_11660.
(2) alpha-D-Glucose 6-phosphate => D-Glucose 1-phosphate. D-Glucose 1-phosphate <=> alpha-D-Glucose 6-phosphate (R00959, EC 5.4.2.2). Catalysed by phosphoglucomutase: pgm (BRM3_02015).
(3) D-Glucose 1-phosphate => UDP-glucose. UTP + D-Glucose 1-phosphate <=> Diphosphate + UDP-glucose (R00289, EC 2.7.7.9). Catalysed by UTP--glucose-1-phosphate uridylyltransferase: BRM3_11025.

## Reaction sequence 3
(1) D-Glucose 1-phosphate => dTDP-glucose. dTTP + D-Glucose 1-phosphate <=> Diphosphate + dTDP-glucose (R02328, EC 2.7.7.24). Catalysed by glucose-1-phosphate thymidylyltransferase: rfbA (BRM3_02290), BRM3_04945.
(2) dTDP-glucose => dTDP-4-oxo-6-deoxy-D-glucose. dTDP-glucose <=> dTDP-4-oxo-6-deoxy-D-glucose + H2O (R06513, EC 4.2.1.46). Catalysed by dTDP-glucose 4,6-dehydratase: rfbB (BRM3_02275), BRM3_10630.
(3) dTDP-4-oxo-6-deoxy-D-glucose <=> dTDP-4-dehydro-beta-L-rhamnose (R06514, EC 5.1.3.13). Catalysed by dTDP-4-dehydrorhamnose 3,5-epimerase/reductase: BRM3_02270.
(4) dTDP-4-dehydro-beta-L-rhamnose => dTDP-L-rhamnose. dTDP-L-rhamnose + NADP+ <=> dTDP-4-dehydro-beta-L-rhamnose + NADPH + H+ (R02777, EC 1.1.1.133). Catalysed by dTDP-4-dehydrorhamnose 3,5-epimerase/reductase: BRM3_02270.

## Reaction sequence 4
(1) D-Fructose 6-phosphate <=> D-Mannose 6-phosphate. D-Mannose 6-phosphate <=> D-Fructose 6-phosphate (R00772, EC 5.3.1.8). Catalysed by mannose-6-phosphate isomerase: manA (BRM3_03160).
(2) D-Mannose 6-phosphate <=> D-Mannose 1-phosphate (R01818, EC 5.4.2.8). Catalysed by phosphomannomutase: BRM3_08390, BRM3_08605.
(3) D-Mannose 1-phosphate => GDP-mannose. GTP + D-Mannose 1-phosphate <=> Diphosphate + GDP-mannose (R00885, EC 2.7.7.13). Catalysed by mannose-1-phosphate guanylyltransferase: BRM3_08335.

## Reaction sequence 5
(1) UDP-glucose <=> UDP-alpha-D-galactose (R00291, EC 5.1.3.2). Catalysed by UDP-glucose 4-epimerase: galE (BRM3_06980).
(2) UDP-alpha-D-galactose <=> UDP-alpha-D-galactofuranose (R00505, EC 5.4.99.9). Catalysed by UDP-galactopyranose mutase: glf (BRM3_08550).

## Further reactions
- 1,6-Anhydro-N-acetyl-beta-muramate => N-Acetylmuramic acid 6-phosphate. ATP + 1,6-Anhydro-N-acetyl-beta-muramate + H2O <=> ADP + N-Acetylmuramic acid 6-phosphate (R12755, EC 2.7.1.170). Catalysed by anhydro-N-acetylmuramic acid kinase: BRM3_02800.
- UDP-glucose => UDP-glucuronate. UDP-glucose + H2O + 2 NAD+ <=> UDP-glucuronate + 2 NADH + 2 H+ (R00286, EC 1.1.1.22). Catalysed by UDPglucose 6-dehydrogenase: BRM3_05760.
- alpha-D-Galactose => alpha-D-Galactose 1-phosphate. ATP + alpha-D-Galactose <=> ADP + alpha-D-Galactose 1-phosphate (R01092, EC 2.7.1.6). Catalysed by galactokinase: galK (BRM3_00845).
- UDP-N-acetyl-alpha-D-glucosamine <=> UDP-N-acetyl-D-mannosamine (R00420, EC 5.1.3.14). Catalysed by UDP-N-acetylglucosamine 2-epimerase (non-hydrolysing): wecB (BRM3_08505).
- D-Glucose 1-phosphate => ADP-glucose. ATP + D-Glucose 1-phosphate <=> Diphosphate + ADP-glucose (R00948, EC 2.7.7.27). Catalysed by glucose-1-phosphate adenylyltransferase: glgC (BRM3_12050).
- alpha-D-Glucose 6-phosphate <=> D-Fructose 6-phosphate (R13199, EC 5.3.1.9). Catalysed by glucose-6-phosphate isomerase: pgi (BRM3_14750).
- UDP-glucose => UDP-6-sulfoquinovose. UDP-glucose + Sulfite <=> UDP-6-sulfoquinovose + H2O (R05775, EC 3.13.1.1). Catalysed by UDP-sulfoquinovose synthase: BRM3_05675.
- UDP-L-arabinose <=> UDP-L-arabinofuranose (R09009, EC 5.4.99.9). Catalysed by UDP-galactopyranose mutase: glf.
- D-Fructose => D-Fructose 6-phosphate. ATP + D-Fructose <=> ADP + D-Fructose 6-phosphate (R00760, EC 2.7.1.4). Catalysed by fructokinase: BRM3_00325.

Name of this pathway: Biosynthesis of nucleotide sugars - Brachybacterium huguangmaarense
KEGG pathway bhq01250
Class: Pathway map

## Modules complete in this genome
- UDP-Glc biosynthesis, Glc => UDP-Glc (M00549)
- dTDP-L-Rha biosynthesis, Glc-1P => dTDP-L-Rha (M00793)
- UDP-GlcNAc biosynthesis, prokaryotes, Fru-6P => UDP-GlcNAc (M00909)
- UDP-MurNAc biosynthesis, Fru-6P => UDP-MurNAc (M00995)
- UDP-Galf biosynthesis, UDP-Glc => UDP-Galf (M01004)
- GDP-Man biosynthesis, Fru-6P => GDP-Man (M01000)
